Butanoate metabolism - Escherichia coli ABU 83972
KEGG pathway eab00650
Organism: Escherichia coli ABU 83972 (Prokaryotes > Bacteria > Enterobacteria > Escherichia)
Derived from the reference map by orthology, which does not show that the pathway is active here.
Class: Metabolism > Carbohydrate metabolism

GABA (gamma-Aminobutyrate) shunt (module M00027, complete in this genome)
1. L-Glutamate => 4-Aminobutanoate. L-Glutamate <=> 4-Aminobutanoate + CO2 (R00261, EC 4.1.1.15). Catalysed by glutamate decarboxylase: gadB (ECABU_c17260), gadA (ECABU_c39560).
2. 4-Aminobutanoate <=> Succinate semialdehyde. 4-Aminobutanoate + 2-Oxoglutarate <=> Succinate semialdehyde + L-Glutamate (R01648, EC 2.6.1.19). Catalysed by 4-aminobutyrate aminotransferase / (S)-3-amino-2-methylpropionate transaminase / 5-aminovalerate transaminase: gabT (ECABU_c29250).
3. Succinate semialdehyde => Succinate. Succinate semialdehyde + NAD+ + H2O <=> Succinate + NADH + H+ (R00713, EC 1.2.1.16, 1.2.1.24). Catalysed by succinate-semialdehyde dehydrogenase / glutarate-semialdehyde dehydrogenase: gabD (ECABU_c29240); succinate-semialdehyde dehydrogenase: yneI (ECABU_c17520). Alternatively: Succinate semialdehyde + NADP+ + H2O <=> Succinate + NADPH + H+ (R00714, EC 1.2.1.16, 1.2.1.79). Catalysed by succinate-semialdehyde dehydrogenase / glutarate-semialdehyde dehydrogenase: gabD; succinate-semialdehyde dehydrogenase: yneI.

Further reactions
* Acetyl-CoA <=> Acetoacetyl-CoA. 2 Acetyl-CoA <=> CoA + Acetoacetyl-CoA (R00238, EC 2.3.1.9). Catalysed by acetyl-CoA C-acetyltransferase: atoB (ECABU_c25600), yqeF (ECABU_c31430).
* Acetoacetyl-CoA <=> Acetoacetate. Acetoacetyl-CoA + Acetate <=> Acetoacetate + Acetyl-CoA (R01359, EC 2.8.3.8). Catalysed by acetate CoA/acetoacetate CoA-transferase alpha subunit: atoD (ECABU_c25570); acetate CoA/acetoacetate CoA-transferase beta subunit: atoA (ECABU_c25580); acetate CoA-transferase: ydiF (ECABU_c19480).
* Succinate <=> Fumarate. Quinone + Succinate <=> Hydroquinone + Fumarate (R02164, EC 1.3.5.1). Catalysed by succinate dehydrogenase flavoprotein subunit: sdhA (ECABU_c07690); succinate dehydrogenase iron-sulfur subunit: sdhB (ECABU_c07700); succinate dehydrogenase cytochrome b subunit: sdhC (ECABU_c07660); succinate dehydrogenase membrane anchor subunit: sdhD (ECABU_c07680); succinate dehydrogenase flavoprotein subunit: frdA (ECABU_c47130); succinate dehydrogenase iron-sulfur subunit: frdB (ECABU_c47120); succinate dehydrogenase subunit C: frdC (ECABU_c47110); succinate dehydrogenase subunit D: frdD (ECABU_c47100).
* Pyruvate => Acetyl-CoA. Acetyl-CoA + Formate <=> CoA + Pyruvate (R00212, EC 2.3.1.54). Catalysed by formate C-acetyltransferase: pflB (ECABU_c09410), tdcE (ECABU_c35310).
* Pyruvate => (S)-2-Acetolactate. (S)-2-Acetolactate + CO2 <=> 2 Pyruvate (R00226, EC 2.2.1.6). Catalysed by acetolactate synthase I/II/III large subunit: ilvI (ECABU_c00830), ilvB (ECABU_c41580), ilvG (ECABU_c42500); acetolactate synthase I/III small subunit: ilvH (ECABU_c00840), ilvN (ECABU_c41570); acetolactate synthase II small subunit: ilvM (ECABU_c42510).
* Pyruvate => Acetyl-CoA. 2 Reduced ferredoxin + Acetyl-CoA + CO2 + 2 H+ <=> 2 Oxidized ferredoxin + Pyruvate + CoA (R01196, EC 1.2.7.1). Catalysed by pyruvate-ferredoxin/flavodoxin oxidoreductase: ydbK (ECABU_c16330).
* Butanal => Butanoyl-CoA. Butanal + CoA + NAD+ <=> Butanoyl-CoA + NADH + H+ (R01172, EC 1.2.1.10). Catalysed by acetaldehyde dehydrogenase / alcohol dehydrogenase: adhE (ECABU_c15220).
* Butanoyl-CoA <=> Butanoic acid. Butanoyl-CoA + Acetate <=> Butanoic acid + Acetyl-CoA (R01179, EC 2.8.3.8). Catalysed by acetate CoA/acetoacetate CoA-transferase alpha subunit: atoD; acetate CoA/acetoacetate CoA-transferase beta subunit: atoA; acetate CoA-transferase: ydiF.
* Crotonoyl-CoA <=> (S)-3-Hydroxybutanoyl-CoA. (S)-3-Hydroxybutanoyl-CoA <=> Crotonoyl-CoA + H2O (R03026, EC 4.2.1.150, 4.2.1.17). Catalysed by short-chain-enoyl-CoA hydratase: ECABU_c45770, ECABU_c47720; 3-hydroxyacyl-CoA dehydrogenase / enoyl-CoA hydratase / 3-hydroxybutyryl-CoA epimerase: fadJ (ECABU_c26730); 3-hydroxyacyl-CoA dehydrogenase / enoyl-CoA hydratase / 3-hydroxybutyryl-CoA epimerase / enoyl-CoA isomerase: fadB (ECABU_c43480).
* (S)-3-Hydroxybutanoyl-CoA <=> Acetoacetyl-CoA. (S)-3-Hydroxybutanoyl-CoA + NAD+ <=> Acetoacetyl-CoA + NADH + H+ (R01975, EC 1.1.1.35). Catalysed by 3-hydroxyacyl-CoA dehydrogenase / enoyl-CoA hydratase / 3-hydroxybutyryl-CoA epimerase: fadJ; 3-hydroxyacyl-CoA dehydrogenase / enoyl-CoA hydratase / 3-hydroxybutyryl-CoA epimerase / enoyl-CoA isomerase: fadB.
* (S)-3-Hydroxybutanoyl-CoA <=> (R)-3-Hydroxybutanoyl-CoA (R03276, EC 5.1.2.3). Catalysed by 3-hydroxyacyl-CoA dehydrogenase / enoyl-CoA hydratase / 3-hydroxybutyryl-CoA epimerase: fadJ; 3-hydroxyacyl-CoA dehydrogenase / enoyl-CoA hydratase / 3-hydroxybutyryl-CoA epimerase / enoyl-CoA isomerase: fadB.
* 4-Hydroxybutanoic acid <=> Succinate semialdehyde. 4-Hydroxybutanoic acid + NAD+ <=> Succinate semialdehyde + NADH + H+ (R01644, EC 1.1.1.61). Catalysed by 4-hydroxybutyrate dehydrogenase / sulfolactaldehyde 3-reductase: ECABU_c43810.

Compounds on the reference map, across all species
Pyruvate; Acetyl-CoA; L-Glutamate; 2-Oxoglutarate; Succinate; Succinyl-CoA; Fumarate; Methanol; Butanoyl-CoA; Acetoacetate; Acetone; Succinate semialdehyde; Butanoic acid; Acetoacetyl-CoA; 4-Aminobutanoate; (S)-3-Hydroxy-3-methylglutaryl-CoA; (R)-Malate; Diacetyl; (R)-Acetoin; Crotonoyl-CoA; 4-Hydroxybutanoic acid; (R)-3-Hydroxybutanoate; (S)-3-Hydroxybutanoyl-CoA; Maleic acid; Butanal; (S)-Acetoin; Propan-2-ol; Vinylacetyl-CoA; Glutaconyl-1-CoA; Butanoylphosphate; 2-Hydroxyglutarate; (R,R)-Butane-2,3-diol; (S,S)-Butane-2,3-diol; 2-Hydroxyglutaryl-CoA; (R)-3-Hydroxybutanoyl-CoA; (R)-3-((R)-3-Hydroxybutanoyloxy)butanoate; (S)-2-Acetolactate; 1-Butanol; Poly-beta-hydroxybutyrate; 3-Butynoate; 3-Butyn-1-al; 3-Butyn-1-ol; 4-Hydroxybutyryl-CoA; Methyl acetate; meso-2,3-Butanediol; Propane; Butane

Modules complete in this genome
* GABA (gamma-Aminobutyrate) shunt (M00027)

Related pathways
* Glycolysis / Gluconeogenesis; Citrate cycle (TCA cycle); Alanine, aspartate and glutamate metabolism; Arginine and proline metabolism; Pyruvate metabolism; Vitamin B6 metabolism
